Path2Models BMID000000140878: Sulfur metabolism
Organism: Eggerthella lenta (strain ATCC 25559 / DSM 2243 / JCM 9979 / NCTC 11813 / VPI 0255)
5 reactions and 7 genes.
The model assigns no subsystems; reactions are grouped by the KEGG pathway of their KEGG reaction, so a group may be only a fragment of its pathway. Arrows are two-way because the pipeline did not curate directions.

- acetate + L-cysteine zwitterion ⇌ O-acetyl-L-serine zwitterion + hydrogen sulfide in the intracellular. O3-acetyl-L-serine:hydrogen-sulfide 2-amino-2-carboxyethyltransferase (EC 2.5.1.47, 2.5.1.49, 2.5.1.65, 4.2.99.8), encoded by Elen_2286 or MetaCyc_GHWY_2335_MONOMER or MetaCyc_GHWY_304_MONOMER.
- CoA + O-acetyl-L-serine zwitterion ⇌ acetyl-CoA(4-) + L-serine in the intracellular. acetyl-CoA:L-serine O-acetyltransferase (EC 2.3.1.30), encoded by Elen_2236 or MetaCyc_GHWY_2284_MONOMER.
- CoA + O-succinyl-L-homoserinate(1-) ⇌ L-homoserine zwitterion + succinyl-CoA(5-) in the intracellular. Succinyl-CoA:L-homoserine O-succinyltransferase (EC 2.3.1.46), encoded by Elen_0294.
- H(+) + 3'-phosphoadenosine-5'-phosphosulfate + ADP ⇌ adenosine 5'-phosphosulfate + ATP in the intracellular. ATP:adenylylsulfate 3'-phosphotransferase (EC 2.7.1.25), encoded by MetaCyc_GHWY_1717_MONOMER.
- H(+) + ATP + sulfate ⇌ diphosphate(3-) + adenosine 5'-phosphosulfate in the intracellular. ATP:sulfate adenylyltransferase (EC 2.7.7.4), encoded by MetaCyc_GHWY_1717_MONOMER.